One subsystem of AGORA2 Escherichia coli P0304777 14, a genome-scale metabolic model of Escherichia coli P0304777 14, version 2.01: 4 reactions and 4 genes.

- Adenine + 5-Phospho-alpha-D-ribose 1-diphosphate => AMP + Diphosphate in the cytosol. Adenine Phosphoribosyltransferase (EC 2.4.2.7, 2.4.2.8), encoded by ECP030477714_RS03865.
- Guanine + 5-Phospho-alpha-D-ribose 1-diphosphate => GMP + Diphosphate in the cytosol. Guanine Phosphoribosyltransferase (EC 2.4.2.22, 2.4.2.7, 2.4.2.8), encoded by ECP030477714_RS02160 or ECP030477714_RS02855.
- Hypoxanthine + 5-Phospho-alpha-D-ribose 1-diphosphate => IMP + Diphosphate in the cytosol. Hypoxanthine Phosphoribosyltransferase (Hypoxanthine) (EC 2.4.2.8), encoded by ECP030477714_RS02160.
- 5-Phospho-alpha-D-ribose 1-diphosphate + uracil => Diphosphate + UMP in the cytosol. uracil phosphoribosyltransferase (EC 2.4.2.9), encoded by ECP030477714_RS15005 and unknown gene.

Genes: ECP030477714_RS03865, ECP030477714_RS02160, ECP030477714_RS02855, ECP030477714_RS15005

Subsystem: Nucleotide salvage pathway